Oliveira2022 - GSM Model of the Xylella fastidiosa’s_iMS508 (dfasasfa/Xyllela-ecModel-from-GECKO): Amino sugar and nucleotide sugar metabolism
Organism: an organism or community that the file does not name
25 reactions and 23 genes.

1. Chitobiose+H2O=>2N-Acetyl-D-glucosamine, EC 3.2.1.52
   Chitobiose + H2O → 2 N-Acetyl-D-glucosamine  (periplasm)
   Genes: B9J09_RS10265

2. UDP-N-acetyl-D-mannosamine+2NAD++H2O=>UDP-N-acetyl-D-mannosaminouronate+2NADH+2H+, EC 1.1.1.336
   UDP-N-acetyl-D-mannosamine + 2 NAD+ + H2O → UDP-N-acetyl-D-mannosaminouronate + 2 NADH + 2 H+  (cytoplasm)
   Genes: B9J09_RS08805

3. alpha-D-Glucosamine1-phosphate<=>D-Glucosamine6-phosphate, EC 5.4.2.10
   alpha-D-Glucosamine 1-phosphate ⇌ D-Glucosamine 6-phosphate  (cytoplasm)
   Genes: glmM

4. D-Glucosamine6-phosphate+H2O=>D-Fructose6-phosphate+Ammonia, EC 3.5.99.6
   D-Glucosamine 6-phosphate + H2O → Ammonia + D-Fructose 6-phosphate  (cytoplasm)

5. L-Glutamine+D-Fructose6-phosphate=>L-Glutamate+D-Glucosamine6-phosphate, EC 2.6.1.16
   L-Glutamine + D-Fructose 6-phosphate → D-Glucosamine 6-phosphate + L-Glutamate  (cytoplasm)
   Genes: glmS or B9J09_RS07505

6. ATP+D-Mannose=>ADP+D-Mannose6-phosphate, EC 2.7.1.7, 2.7.1.1, 2.7.1.4
   D-Mannose + ATP → ADP + D-Mannose 6-phosphate  (cytoplasm)
   Genes: B9J09_RS06775

7. D-Mannose6-phosphate<=>D-Mannose1-phosphate, EC 5.4.2.8
   D-Mannose 6-phosphate ⇌ D-Mannose 1-phosphate  (cytoplasm)
   Genes: B9J09_RS01170 or B9J09_RS00650

8. GTP+D-Mannose1-phosphate<=>Diphosphate+GDP-mannose, EC 2.7.7.13
   D-Mannose 1-phosphate + GTP ⇌ GDP-mannose + Diphosphate  (cytoplasm)
   Genes: B9J09_RS01165

9. GDP-mannose=>GDP-4-dehydro-6-deoxy-D-mannose+H2O, EC 4.2.1.47
   GDP-mannose → GDP-4-dehydro-6-deoxy-D-mannose + H2O  (cytoplasm)
   Genes: gmd

10. GDP-4-dehydro-6-deoxy-D-mannose+NADPH+H+=>GDP-6-deoxy-D-talose+NADP+, EC 1.1.1.187, 1.1.1.135
   NADPH + GDP-4-dehydro-6-deoxy-D-mannose + H+ → GDP-6-deoxy-D-talose + NADP+  (cytoplasm)
   Genes: B9J09_RS02405

11. GDP-4-dehydro-6-deoxy-D-mannose+NADH+H+=>GDP-6-deoxy-D-talose+NAD+, EC 1.1.1.187, 1.1.1.135
   GDP-4-dehydro-6-deoxy-D-mannose + NADH + H+ → GDP-6-deoxy-D-talose + NAD+  (cytoplasm)
   Genes: B9J09_RS02405

12. N-Acetyl-D-glucosamine6-phosphate+H2O=>D-Glucosamine6-phosphate+Acetate, EC 3.5.1.25
   N-Acetyl-D-glucosamine 6-phosphate + H2O → Acetate + D-Glucosamine 6-phosphate  (cytoplasm)
   Genes: B9J09_RS07500

13. ATP+D-Glucosamine=>ADP+D-Glucosamine6-phosphate, EC 2.7.1.1, 2.7.1.2, 2.7.1.8
   D-Glucosamine + ATP → ADP + D-Glucosamine 6-phosphate  (cytoplasm)
   Genes: B9J09_RS09330

14. Acetyl-CoA+alpha-D-Glucosamine1-phosphate=>CoA+N-Acetyl-alpha-D-glucosamine1-phosphate, EC 2.3.1.157
   alpha-D-Glucosamine 1-phosphate + Acetyl-CoA → CoA + N-Acetyl-alpha-D-glucosamine 1-phosphate  (cytoplasm)
   Genes: glmU

15. UTP+N-Acetyl-alpha-D-glucosamine1-phosphate<=>Diphosphate+UDP-N-acetyl-alpha-D-glucosamine, EC 2.7.7.23
   UTP + N-Acetyl-alpha-D-glucosamine 1-phosphate ⇌ Diphosphate + UDP-N-acetyl-alpha-D-glucosamine  (cytoplasm)
   Genes: glmU

16. Phosphoenolpyruvate+UDP-N-acetyl-alpha-D-glucosamine=>UDP-N-acetyl-3-(1-carboxyvinyl)-D-glucosamine+Orthophosphate, EC 2.5.1.7
   Phosphoenolpyruvate + UDP-N-acetyl-alpha-D-glucosamine → Orthophosphate + UDP-N-acetyl-3-(1-carboxyvinyl)-D-glucosamine  (cytoplasm)
   Genes: murA

17. UDP-N-acetyl-3-(1-carboxyvinyl)-D-glucosamine+NADPH+H+=>UDP-N-acetylmuramate+NADP+, EC 1.3.1.98
   NADPH + UDP-N-acetyl-3-(1-carboxyvinyl)-D-glucosamine + H+ → NADP+ + UDP-N-acetylmuramate  (cytoplasm)
   Genes: B9J09_RS10980

18. N-Acetylmuramicacidalpha-1-phosphate+UTP<=>UDP-N-acetylmuramate+Diphosphate, EC 2.7.7.99
   N-Acetylmuramic acid alpha-1-phosphate + UTP ⇌ Diphosphate + UDP-N-acetylmuramate  (cytoplasm)
   Genes: B9J09_RS02325

19. UDP-N-acetyl-3-(1-carboxyvinyl)-D-glucosamine+NADH+H+=>UDP-N-acetylmuramate+NAD+, EC 1.3.1.98
   NADH + UDP-N-acetyl-3-(1-carboxyvinyl)-D-glucosamine + H+ → NAD+ + UDP-N-acetylmuramate  (cytoplasm)
   Genes: B9J09_RS10980

20. Chitobiose+H2O=>2N-Acetyl-D-glucosamine, EC 3.2.1.52
   H2O + Chitobiose → 2 N-Acetyl-D-glucosamine  (cytoplasm)
   Genes: B9J09_RS03240

21. Chitin+H2O=>2Chitobiose, EC 3.2.1.14
   Chitin + H2O → 2 Chitobiose  (extracellular)
   Genes: B9J09_RS10260

22. UTP+D-Glucose1-phosphate<=>Diphosphate+UDP-glucose, EC 2.7.7.64, 2.7.7.9
   D-Glucose 1-phosphate + UTP ⇌ Diphosphate + UDP-glucose  (cytoplasm)
   Genes: B9J09_RS02900

23. UDP-glucose+H2O+2NAD+<=>UDP-glucuronate+2NADH+2H+, EC 1.1.1.22
   2 NAD+ + H2O + UDP-glucose ⇌ UDP-glucuronate + 2 NADH + 2 H+  (cytoplasm)
   Genes: B9J09_RS06795

24. UDP-glucuronate=>UDP-D-xylose+CO2, EC 4.1.1.35
   UDP-glucuronate → CO2 + UDP-D-xylose  (cytoplasm)
   Genes: B9J09_RS02410

25. N-Acetylmuramate+ATP<=>N-Acetylmuramicacidalpha-1-phosphate+ADP, EC 2.7.1.221
   ATP + N-Acetylmuramate ⇌ N-Acetylmuramic acid alpha-1-phosphate + ADP  (cytoplasm)
   Genes: B9J09_RS02330

Genes: glmS, B9J09_RS07505, glmU, B9J09_RS02405, B9J09_RS10265, gmd, murA, B9J09_RS08805, glmM, B9J09_RS10980, B9J09_RS06775, B9J09_RS02325, B9J09_RS07500, B9J09_RS09330, B9J09_RS01170, B9J09_RS00650, B9J09_RS03240, B9J09_RS10260, B9J09_RS01165, B9J09_RS06795, B9J09_RS02410, B9J09_RS02900, B9J09_RS02330